# Cardiolipin Biosynthesis CL(18:4(6Z,9Z,12Z,15Z)/16:0/20:2(11Z,14Z)/14:0) (SMP0219144)

Organism: Homo sapiens
Category: Metabolite Pathway / Metabolic

## Description
Cardiolipin (CL) is an important component of the inner mitochondrial membrane where it constitutes about 20% of the total lipid composition. It is essential for the optimal function of numerous enzymes that are involved in mitochondrial energy metabolism (Wikipedia). Cardiolipin biosynthesis occurs mainly in the mitochondria, but there also exists an alternative synthesis route for CDP-diacylglycerol that takes place in the endoplasmic reticulum. This second route may supplement this pathway. All membrane-localized enzymes are coloured dark green in the image. First, dihydroxyacetone phosphate (or glycerone phosphate) from glycolysis is used by the cytosolic enzyme glycerol-3-phosphate dehydrogenase [NAD(+)] to synthesize sn-glycerol 3-phosphate. Second, the mitochondrial outer membrane enzyme glycerol-3-phosphate acyltransferase esterifies an acyl-group to the sn-1 position of sn-glycerol 3-phosphate to form 1-acyl-sn-glycerol 3-phosphate (lysophosphatidic acid or LPA). Third, the enzyme 1-acyl-sn-glycerol-3-phosphate acyltransferase converts LPA into phosphatidic acid (PA or 1,2-diacyl-sn-glycerol 3-phosphate) by esterifying an acyl-group to the sn-2 position of the glycerol backbone. PA is then transferred to the inner mitochondrial membrane to continue cardiolipin synthesis. Fourth, magnesium-dependent phosphatidate cytidylyltransferase catalyzes the conversion of PA into CDP-diacylglycerol. Fifth, CDP-diacylglycerol--glycerol-3-phosphate 3-phosphatidyltransferase synthesizes phosphatidylglycerophosphate (PGP). Sixth, phosphatidylglycerophosphatase and protein-tyrosine phosphatase dephosphorylates PGP to form phosphatidylglycerol (PG). Last, cardiolipin synthase catalyzes the synthesis of cardiolipin by transferring a phosphatidyl group from a second CDP-diacylglycerol to PG. It requires a divalent metal cation cofactor.

## Reactions among these elements
1. Dihydroxyacetone phosphate + NADH => Glycerol 3-phosphate + NAD; catalyst: Glycerol-3-phosphate dehydrogenase [NAD(+)], cytoplasmic (GPD1)
2. Stearidonoyl-CoA + Glycerol 3-phosphate => Coenzyme A + LysoPA(18:4(6Z,9Z,12Z,15Z)/0:0); catalyst: Glycerol-3-phosphate acyltransferase (GPAM)

## Proteins
Glycerol-3-phosphate dehydrogenase [NAD(+)], cytoplasmic (GPD1, P21695); 1-Acyl-sn-glycerol-3-phosphate acyltransferase epsilon (AGPAT5, Q9NUQ2); Phosphatidate cytidylyltransferase 2 (CDS2, O95674); CDP-diacylglycerol--glycerol-3-phosphate 3-phosphatidyltransferase, mitochondrial (PGS1, Q32NB8); Phosphatidylglycerophosphatase and protein-tyrosine phosphatase 1 (PTPMT1, Q8WUK0); Cardiolipin synthase (CRLS1, Q9UJA2); Glycerol-3-phosphate acyltransferase

## Genes in the diagram
GPAM

## Metabolites
Coenzyme A; Cytidine monophosphate; Cytidine triphosphate; Dihydroxyacetone phosphate; Glycerol 3-phosphate; Hydrogen Ion; LysoPA(18:4(6Z,9Z,12Z,15Z)/0:0); NAD; NADH; PA(18:4(6Z,9Z,12Z,15Z)/16:0); PG(16:0/16:0); Phosphate; Pyrophosphate; Stearidonoyl-CoA; Water

## References
PMID 16678169, PMID 21173190, PMID 22409430, PMID 18238778, PMID 16460752, PMID 24549054, PMID 7772607, PMID 14702039, PMID 17974005